Tetrahydrobiopterin metabolism in Staphylococcus aureus M0427
Subsystem of AGORA2 Staphylococcus aureus M0427, a genome-scale metabolic model of Staphylococcus aureus M0427, version 2.01. It holds 3 reactions and 2 genes.

1. 6, 7-Dihydropteridine Reductase, EC 1.5.1.34
   6,7-dihydrobiopterin + H+ + NADH → NAD+ + 5,6,7,8-tetrahydrobiopterin  (cytosol)
   Genes: U11_RS16000
   MetaNetX MNXR97436

2. GTP Cyclohydrolase I, EC 3.5.4.16
   GTP + H2O → 7,8-dihydroneopterin 3-triphosphate(4-) + Formate + H+  (cytosol)
   Genes: 1157029.3.480_2.peg
   Rhea 17476; KEGG R00424; MetaNetX MNXR100453

3. NADPH:6, 7-Dihydropteridine Oxidoreductase Ec:1.5.1.34
   6,7-dihydrobiopterin + H+ + NADPH → NADP+ + 5,6,7,8-tetrahydrobiopterin  (cytosol)
   Genes: U11_RS16000
   MetaNetX MNXR105334

Genes: U11_RS16000, 1157029.3.480_2.peg